One subsystem of KBase model GCF_001314305.1, a genome-scale metabolic model of Stenotrophomonas acidaminiphila: 13 reactions and 11 genes.
The model file names no subsystems; reactions are grouped by the subsystem or pathway that their identifiers have in BiGG, VMH, KEGG or MetaCyc, so a group may be only a fragment of its pathway.

1. chorismate:L-glutamine aminotransferase, EC 2.6.1.85
   L-Glutamine + Chorismate ⇌ L-Glutamate + ADC  (cytosol)
   Genes: AOT14_RS15430 or AOT14_RS15430 or AOT14_RS05005

2. 7,8-dihydropteroate:L-glutamate ligase (ADP-forming), EC 6.3.2.12, 6.3.2.17
   ATP + L-Glutamate + Dihydropteroate → ADP + Phosphate + H+ + Dihydrofolate  (cytosol)
   Genes: AOT14_RS04485

3. Tetrahydrofolate:L-glutamate gamma-ligase (ADP-forming), EC 6.3.2.17
   ATP + L-Glutamate + Tetrahydrofolate → ADP + Phosphate + H+ + THF-L-glutamate  (cytosol)
   Genes: AOT14_RS04485

4. 4-amino-4-deoxychorismate pyruvate-lyase, EC 4.1.3.38
   ADC → Pyruvate + H+ + ABEE  (cytosol)
   Genes: AOT14_RS06050

5. 2-amino-4-hydroxy-6-hydroxymethyl-7,8-dihydropteridine-diphosphate:4-aminobenzoate 2-amino-4-hydroxydihydropteridine-6-methenyltransferase, EC 2.5.1.15
   ABEE + 2-Amino-4-hydroxy-6-hydroxymethyl-7-8-dihydropteridinediphosphate → PPi + H+ + Dihydropteroate  (cytosol)
   Genes: AOT14_RS07185

6. 2-amino-4-hydroxy-6-hydroxymethyl-7,8-dihydropteridine:4-aminobenzoate 2-amino-4-hydroxydihydropteridine-6-methenyltransferase, EC 2.5.1.15
   ABEE + 6-hydroxymethyl dihydropterin ⇌ H2O + Dihydropteroate  (cytosol)
   Genes: AOT14_RS07185

7. GTP 8,9-hydrolase, EC 3.5.4.16
   H2O + GTP → Formamidopyrimidine nucleoside triphosphate  (cytosol)
   Genes: AOT14_RS01160 and AOT14_RS00175

8. formamidopyrimidine nucleoside triphosphate amidohydrolase, EC 3.5.4.16
   H2O + Formamidopyrimidine nucleoside triphosphate ⇌ Formate + H+ + 2,5-Diaminopyrimidine nucleoside triphosphate  (cytosol)
   Genes: AOT14_RS01160 and AOT14_RS00175

9. 2,5-Diaminopyrimidine nucleoside triphosphate mutase, EC 3.5.4.16
   2,5-Diaminopyrimidine nucleoside triphosphate ⇌ 2,5-Diamino-6-(5'-triphosphoryl-3',4'-trihydroxy-2'-oxopentyl)- amino-4-oxopyrimidine  (cytosol)
   Genes: AOT14_RS01160 and AOT14_RS00175

10. 2-Amino-4-hydroxy-6-(erythro-1,2,3-trihydroxypropyl) dihydropteridine triphosphate hydrolase, EC 3.5.4.16
   2,5-Diamino-6-(5'-triphosphoryl-3',4'-trihydroxy-2'-oxopentyl)- amino-4-oxopyrimidine → H2O + 7,8-Dihydroneopterin 3'-triphosphate  (cytosol)
   Genes: AOT14_RS01160 and AOT14_RS00175

11. 2-Amino-4-hydroxy-6-(erythro-1,2,3-trihydroxypropyl) dihydropteridine triphosphate phosphohydrolase (alkaline optimum), EC 3.1.3.1
   3 H2O + 7,8-Dihydroneopterin 3'-triphosphate → 3 Phosphate + 3 H+ + Dihydroneopterin  (cytosol)
   Genes: AOT14_RS11700

12. 2-amino-4-hydroxy-6-(D-erythro-1,2,3-trihydroxypropyl)-7,8-dihydropteridine glycolaldehyde-lyase, EC 4.1.2.25
   Dihydroneopterin ⇌ Glycolaldehyde + 6-hydroxymethyl dihydropterin  (cytosol)
   Genes: AOT14_RS00380

13. ATP:2-amino-4-hydroxy-6-hydroxymethyl-7,8-dihydropteridine 6'-pyrophosphotransferase, EC 2.7.6.3
   ATP + 6-hydroxymethyl dihydropterin ⇌ AMP + H+ + 2-Amino-4-hydroxy-6-hydroxymethyl-7-8-dihydropteridinediphosphate  (cytosol)
   Genes: AOT14_RS10955 and AOT14_RS03430

Subsystem: Folate biosynthesis